Cardiolipin Biosynthesis CL(14:0/22:6(4Z,7Z,10Z,13Z,16Z,19Z)/20:5(5Z,8Z,11Z,14Z,17Z)/20:2(11Z,14Z)) (SMP0221480)

Organism: Homo sapiens
Category: Metabolite Pathway / Metabolic

Reactions among these elements:
1. Dihydroxyacetone phosphate + NADH => Glycerol 3-phosphate + NAD; catalyst: Glycerol-3-phosphate dehydrogenase [NAD(+)], cytoplasmic (GPD1)
2. CDP-DG(14:0/18:1(9Z)) + Glycerol 3-phosphate => PGP(14:0/18:1(9Z)) + Cytidine monophosphate; catalyst: CDP-diacylglycerol--glycerol-3-phosphate 3-phosphatidyltransferase, mitochondrial
3. Tetradecanoyl-CoA  + Glycerol 3-phosphate => Coenzyme A + LysoPA(14:0/0:0); catalyst: Glycerol-3-phosphate acyltransferase (GPAM), glycerol-3-phosphate acyltransferase
4. LysoPA(14:0/0:0) + Oleoyl-CoA => Coenzyme A + PA(14:0/18:1(9Z)); catalyst: 1-Acyl-sn-glycerol-3-phosphate acyltransferase epsilon

Proteins:
Glycerol-3-phosphate dehydrogenase [NAD(+)], cytoplasmic (GPD1, P21695); 1-Acyl-sn-glycerol-3-phosphate acyltransferase epsilon (AGPAT5, Q9NUQ2); Phosphatidate cytidylyltransferase 2 (CDS2, O95674); CDP-diacylglycerol--glycerol-3-phosphate 3-phosphatidyltransferase, mitochondrial (PGS1, Q32NB8); Phosphatidylglycerophosphatase and protein-tyrosine phosphatase 1 (PTPMT1, Q8WUK0); Cardiolipin synthase (CRLS1, Q9UJA2); Glycerol-3-phosphate acyltransferase

Genes in the diagram:
GPAM

Metabolites:
CDP-DG(14:0/18:1(9Z)); Coenzyme A; Cytidine monophosphate; Cytidine triphosphate; Dihydroxyacetone phosphate; Glycerol 3-phosphate; Hydrogen Ion; LysoPA(14:0/0:0); NAD; NADH; Oleoyl-CoA; PA(14:0/18:1(9Z)); PG(16:0/16:0); PGP(14:0/18:1(9Z)); Phosphate; Pyrophosphate; Tetradecanoyl-CoA ; Water

Description:
Cardiolipin (CL) is an important component of the inner mitochondrial membrane where it constitutes about 20% of the total lipid composition. It is essential for the optimal function of numerous enzymes that are involved in mitochondrial energy metabolism (Wikipedia). Cardiolipin biosynthesis occurs mainly in the mitochondria, but there also exists an alternative synthesis route for CDP-diacylglycerol that takes place in the endoplasmic reticulum. This second route may supplement this pathway. All membrane-localized enzymes are coloured dark green in the image. First, dihydroxyacetone phosphate (or glycerone phosphate) from glycolysis is used by the cytosolic enzyme glycerol-3-phosphate dehydrogenase [NAD(+)] to synthesize sn-glycerol 3-phosphate. Second, the mitochondrial outer membrane enzyme glycerol-3-phosphate acyltransferase esterifies an acyl-group to the sn-1 position of sn-glycerol 3-phosphate to form 1-acyl-sn-glycerol 3-phosphate (lysophosphatidic acid or LPA). Third, the enzyme 1-acyl-sn-glycerol-3-phosphate acyltransferase converts LPA into phosphatidic acid (PA or 1,2-diacyl-sn-glycerol 3-phosphate) by esterifying an acyl-group to the sn-2 position of the glycerol backbone. PA is then transferred to the inner mitochondrial membrane to continue cardiolipin synthesis. Fourth, magnesium-dependent phosphatidate cytidylyltransferase catalyzes the conversion of PA into CDP-diacylglycerol. Fifth, CDP-diacylglycerol--glycerol-3-phosphate 3-phosphatidyltransferase synthesizes phosphatidylglycerophosphate (PGP). Sixth, phosphatidylglycerophosphatase and protein-tyrosine phosphatase dephosphorylates PGP to form phosphatidylglycerol (PG). Last, cardiolipin synthase catalyzes the synthesis of cardiolipin by transferring a phosphatidyl group from a second CDP-diacylglycerol to PG. It requires a divalent metal cation cofactor.

References:
PMID 16678169, PMID 21173190, PMID 22409430, PMID 18238778, PMID 16460752, PMID 24549054, PMID 7772607, PMID 14702039, PMID 17974005